One subsystem of Pseudomonas_aeruginosa_F30658_SEED_model (liaochen1988/Source_code_for_Pseudomonas_Metabolomics_Paper), a genome-scale metabolic model of Pseudomonas aeruginosa: 9 reactions and 21 genes.
The model file names no subsystems; reactions are grouped by the subsystem or pathway that their identifiers have in BiGG, VMH, KEGG or MetaCyc, so a group may be only a fragment of its pathway.

reaction | equation | compartment | EC | gene rule | PMID
2-phenylacetamide amidohydrolase | H2O + H+ + 2-Phenylacetamide ⇌ NH3 + PACT | cytosol_0 | 3.5.1.4 | fig|287.6614.peg.1303 or fig|287.6614.peg.1733 or fig|287.6614.peg.1514 | -
Phenylacetaldehyde:NAD+ oxidoreductase | H2O + NAD + alpha-Tolualdehyde ⇌ NADH + H+ + PACT | cytosol_0 | 1.2.1.39, 1.2.1.5 | fig|287.6614.peg.927 | -
acetaldehyde:NAD+ oxidoreductase (CoA-acetylating) | NAD + CoA + Acetaldehyde ⇌ NADH + Acetyl-CoA + H+ | cytosol_0 | 1.2.1.10 | fig|287.6614.peg.3737 | -
L Phenylalanine tetrahydrobiopterin oxygen oxidoreductase 4 hydroxylating | O2 + L-Phenylalanine + Tetrahydrobiopterin → H2O + L-Tyrosine + Dihydrobiopterin | cytosol_0 | 1.14.16.1 | fig|287.6614.peg.4908 | -
L phenylalanine carboxy lyase phenylethylamine forming | L-Phenylalanine + H+ → CO2 + Phenethylamine | cytosol_0 | 4.1.1.28, 4.1.1.53 | fig|287.6614.peg.1424 | -
(S)-3-hydroxyacyl-CoA:NAD+ oxidoreductase | NAD + 4 H+ + (3S)-3-Hydroxyadipyl-CoA ⇌ NADH + 3-Oxoadipyl-CoA | cytosol_0 | 1.1.1.157, 1.1.1.35 | ((fig|287.6614.peg.2160 or fig|287.6614.peg.6526 or fig|287.6614.peg.4127 or fig|287.6614.peg.3067 or fig|287.6614.peg.4013) and unknown gene) or (fig|287.6614.peg.2160 or fig|287.6614.peg.6526 or fig|287.6614.peg.4127 or fig|287.6614.peg.3067 or fig|287.6614.peg.4013) | -
L phenylalanine ammonia lyase trans cinnamate forming | L-Phenylalanine ⇌ NH3 + (E)-Cinnamate | cytosol_0 | 4.3.1.24, 4.3.1.25, 4.3.1.5 | fig|287.6614.peg.6360 or fig|287.6614.peg.6365 | -
L-Phenylalanine:2-oxoglutarate aminotransferase | 2-Oxoglutarate + L-Phenylalanine ⇌ L-Glutamate + Phenylpyruvate | cytosol_0 | 2.6.1.1, 2.6.1.5, 2.6.1.57 | fig|287.6614.peg.2032 or (fig|287.6614.peg.2013 and fig|287.6614.peg.5419) or fig|287.6614.peg.3092 or (fig|287.6614.peg.2032 or fig|287.6614.peg.4910) | -
Phenylpyruvate:oxygen oxidoreductase (hydroxylating,decarboxylating) | O2 + Phenylpyruvate → CO2 + 2-Hydroxyphenylacetate | cytosol_0 | 1.13.11.27 | (fig|287.6614.peg.4915 or fig|287.6614.peg.265) or (fig|287.6614.peg.4915 or fig|287.6614.peg.265) | -

Genes: fig|287.6614.peg.1303, fig|287.6614.peg.1733, fig|287.6614.peg.1514, fig|287.6614.peg.3737, fig|287.6614.peg.4915, fig|287.6614.peg.265, fig|287.6614.peg.4908, fig|287.6614.peg.1424, fig|287.6614.peg.2160, fig|287.6614.peg.6526, fig|287.6614.peg.4127, fig|287.6614.peg.3067, fig|287.6614.peg.4013, fig|287.6614.peg.927, fig|287.6614.peg.6360, fig|287.6614.peg.6365, fig|287.6614.peg.2032, fig|287.6614.peg.2013, fig|287.6614.peg.5419, fig|287.6614.peg.3092, fig|287.6614.peg.4910

Subsystem: Phenylalanine metabolism